De Novo Triacylglycerol Biosynthesis TG(10:0/i-18:0/18:0) (PW141446)

Organism: Mus musculus
Category: Metabolic
Propagated by homology from PW033141

Summary:
A triglyceride (TG, triacylglycerol, TAG, or triacylglyceride) is an ester derived from glycerol and three fatty acids. Triglycerides are the main constituents of body fat in humans and other animals, as well as vegetable fat. They are also present in the blood to enable the bidirectional transference of adipose fat and blood glucose from the liver, and are a major component of human skin oils. (Wikipedia) De novo biosynthesis of triglycerides is also known as the phosphatidic acid pathway, and it is mainly associated with the liver and adipose tissue. All membrane-localized enzymes are coloured dark green in the image. First, dihydroxyacetone phosphate (or glycerone phosphate) from glycolysis is used by the cytosolic enzyme glycerol-3-phosphate dehydrogenase [NAD(+)] to synthesize sn-glycerol 3-phosphate. Second, the mitochondrial outer membrane enzyme glycerol-3-phosphate acyltransferase esterifies an acyl-group to the sn-1 position of sn-glycerol 3-phosphate to form 1-acyl-sn-glycerol 3-phosphate (lysophosphatidic acid or LPA). The next three steps are localized to the endoplasmic reticulum membrane. The enzyme 1-acyl-sn-glycerol-3-phosphate acyltransferase converts LPA into phosphatidic acid (1,2-diacyl-sn-glycerol 3-phosphate) by esterifying an acyl-group to the sn-2 position of the glycerol backbone. Next, magnesium-dependent phosphatidate phosphatase catalyzes the conversion of phosphatidic acid into diacylglycerol. Last, the enzyme diacylglycerol O-acyltransferase synthesizes triacylglycerol from diacylglycerol and a fatty acyl-CoA.

Reactions among these elements:
1. Dihydroxyacetone phosphate + NADH => Glycerol 3-phosphate + NAD; enzyme: Glycerol-3-phosphate dehydrogenase [NAD(+)], cytoplasmic (Gpd1)
2. Decanoyl-CoA + Glycerol 3-phosphate => Coenzyme A + LysoPA(10:0/0:0); enzyme: Glycerol-3-phosphate acyltransferase (Gpam), glycerol-3-phosphate acyltransferase
3. LysoPA(10:0/0:0) + Isooctadecanoyl-CoA => Coenzyme A + PA(10:0/i-18:0); enzyme: 1-Acyl-sn-glycerol-3-phosphate acyltransferase (Agpat2)
4. PA(10:0/i-18:0) + Water => DG(10:0/i-18:0/0:0) + Phosphate; enzyme: Phosphatidate phosphatase (Lpin1)
5. DG(10:0/i-18:0/0:0) + Stearoyl-CoA => TG(10:0/i-18:0/18:0) + Coenzyme A; enzyme: Diacylglycerol O-acyltransferase

Proteins:
Glycerol-3-phosphate dehydrogenase [NAD(+)], cytoplasmic (Gpd1, P13707); Glycerol-3-phosphate dehydrogenase [NAD(+)], cytoplasmic (Gpd1, Q5DTS5); Glycerol-3-phosphate acyltransferase; 1-acyl-sn-glycerol-3-phosphate acyltransferase

Genes in the diagram:
Gpam, Agpat1, Lpin1, Dgat1

Metabolites:
Coenzyme A; Decanoyl-CoA; DG(10:0/i-18:0/0:0); Dihydroxyacetone phosphate; Glycerol 3-phosphate; Hydrogen Ion; Isooctadecanoyl-CoA; LysoPA(10:0/0:0); NAD; NADH; PA(10:0/i-18:0); Phosphate; Stearoyl-CoA; TG(10:0/i-18:0/18:0); Water